One subsystem of new_model_v2 (LewisLabUCSD/celegans_reconciliation), a genome-scale metabolic model of an organism or community that the file does not name: 5 reactions and 3 genes.

1. dehydrodolichol diphosphate phosphatase
   H2O + Dehydrodolichol diphosphate, n=18 -> H+ + Phosphate + Dehydrodolichol phosphate, n=18  (cytosol)
   Genes: unknown gene

2. dehydrodolichol phosphate phosphatase
   H2O + Dehydrodolichol phosphate, n=18 -> Phosphate + Dehydrodolichol, n=18  (cytosol)
   Genes: unknown gene

3. Polyprenol reductase
   H+ + NADPH + Dehydrodolichol, n=18 -> NADP+ + Dolichol  (cytosol)
   Genes: B0024.13

4. Dolichol kinase
   CTP + Dolichol -> H+ + CDP + Dolichol phosphate  (cytosol)
   Genes: Y56A3A.36

5. Dolichyl phosphate demand
   Dolichol phosphate ->  (cytosol)
   Genes: NA

Subsystem: N-Glycan Biosynthesis